# Cardiolipin Biosynthesis CL(18:2(9Z,12Z)/16:1(9Z)/16:0/22:5(4Z,7Z,10Z,13Z,16Z)) (PW300442)

Organism: Mus musculus
Category: Metabolic
Propagated by homology from PW218734

## Reactions among these elements
1. Dihydroxyacetone phosphate + NADH => Glycerol 3-phosphate + NAD; catalyst: Glycerol-3-phosphate dehydrogenase [NAD(+)], cytoplasmic (Gpd1)
2. Linoleoyl-CoA + Glycerol 3-phosphate => Coenzyme A + LysoPA(18:2(9Z,12Z)/0:0); catalyst: Glycerol-3-phosphate acyltransferase (Gpam), glycerol-3-phosphate acyltransferase
3. LysoPA(18:2(9Z,12Z)/0:0) + Palmitoleyl-CoA => PA(18:2(9Z,12Z)/16:1(9Z)) + Coenzyme A; catalyst: 1-Acyl-sn-glycerol-3-phosphate acyltransferase epsilon (Agpat5)
4. Cytidine triphosphate + PA(18:2(9Z,12Z)/16:1(9Z)) => Pyrophosphate + CDP-DG(18:2(9Z,12Z)/16:1(9Z)); catalyst: Phosphatidate cytidylyltransferase 2 (Cds2)
5. CDP-DG(18:2(9Z,12Z)/16:1(9Z)) + Glycerol 3-phosphate => PGP(18:2(9Z,12Z)/16:1(9Z)) + Cytidine monophosphate; catalyst: CDP-diacylglycerol--glycerol-3-phosphate 3-phosphatidyltransferase, mitochondrial (Pgs1)

## Proteins
Glycerol-3-phosphate dehydrogenase [NAD(+)], cytoplasmic (Gpd1, P13707); Glycerol-3-phosphate dehydrogenase [NAD(+)], cytoplasmic (Gpd1, Q5DTS5); 1-Acyl-sn-glycerol-3-phosphate acyltransferase epsilon (Agpat5, Q9D1E8); 1-acyl-sn-glycerol-3-phosphate acyltransferase epsilon (Agpat5, Q8CGN6); Phosphatidate cytidylyltransferase 2 (Cds2, Q99L43); Phosphatidate cytidylyltransferase 2 (Cds2, Q6NSU1); CDP-diacylglycerol--glycerol-3-phosphate 3-phosphatidyltransferase, mitochondrial (Pgs1, Q8BHF7); CDP-diacylglycerol--glycerol-3-phosphate 3-phosphatidyltransferase, mitochondrial (Pgs1, Q8R4R7); Phosphatidylglycerophosphatase and protein-tyrosine phosphatase 1 (Ptpmt1, Q66GT5); Phosphatidylglycerophosphatase and protein-tyrosine phosphatase 1 (Ptpmt1, Q9D622); Glycerol-3-phosphate acyltransferase; Cardiolipin synthase

## Genes in the diagram
Gpam, Crls1

## Metabolites
CDP-DG(16:0/22:5(4Z,7Z,10Z,13Z,16Z)); CDP-DG(18:2(9Z,12Z)/16:1(9Z)); Coenzyme A; Cytidine monophosphate; Cytidine triphosphate; Dihydroxyacetone phosphate; Glycerol 3-phosphate; Hydrogen Ion; Linoleoyl-CoA; LysoPA(18:2(9Z,12Z)/0:0); NAD; NADH; PA(18:2(9Z,12Z)/16:1(9Z)); Palmitoleyl-CoA; PG(16:0/16:0); PGP(18:2(9Z,12Z)/16:1(9Z)); Phosphate; Pyrophosphate; Water

## Summary
Cardiolipin (CL) is an important component of the inner mitochondrial membrane where it constitutes about 20% of the total lipid composition. It is essential for the optimal function of numerous enzymes that are involved in mitochondrial energy metabolism (Wikipedia). Cardiolipin biosynthesis occurs mainly in the mitochondria, but there also exists an alternative synthesis route for CDP-diacylglycerol that takes place in the endoplasmic reticulum. This second route may supplement this pathway. All membrane-localized enzymes are coloured dark green in the image. First, dihydroxyacetone phosphate (or glycerone phosphate) from glycolysis is used by the cytosolic enzyme glycerol-3-phosphate dehydrogenase [NAD(+)] to synthesize sn-glycerol 3-phosphate. Second, the mitochondrial outer membrane enzyme glycerol-3-phosphate acyltransferase esterifies an acyl-group to the sn-1 position of sn-glycerol 3-phosphate to form 1-acyl-sn-glycerol 3-phosphate (lysophosphatidic acid or LPA). Third, the enzyme 1-acyl-sn-glycerol-3-phosphate acyltransferase converts LPA into phosphatidic acid (PA or 1,2-diacyl-sn-glycerol 3-phosphate) by esterifying an acyl-group to the sn-2 position of the glycerol backbone. PA is then transferred to the inner mitochondrial membrane to continue cardiolipin synthesis. Fourth, magnesium-dependent phosphatidate cytidylyltransferase catalyzes the conversion of PA into CDP-diacylglycerol. Fifth, CDP-diacylglycerol--glycerol-3-phosphate 3-phosphatidyltransferase synthesizes phosphatidylglycerophosphate (PGP). Sixth, phosphatidylglycerophosphatase and protein-tyrosine phosphatase dephosphorylates PGP to form phosphatidylglycerol (PG). Last, cardiolipin synthase catalyzes the synthesis of cardiolipin by transferring a phosphatidyl group from a second CDP-diacylglycerol to PG. It requires a divalent metal cation cofactor.